A KEGG organism pathway
Organism: Anoxybacillus sp. B2M1 (Prokaryotes > Bacteria > Bacilli > Anoxybacillus)
Genes are placed on KEGG's reference pathway by orthology. The organism may not use every step.

Reactions
* alpha-Aminopropiononitrile => Alanine. alpha-Aminopropiononitrile + 2 H2O <=> Alanine + Ammonia (R03542, EC 3.5.5.1). Catalysed by nitrilase: GFC28_1560.
* gamma-Amino-gamma-cyanobutanoate => Glutamate. gamma-Amino-gamma-cyanobutanoate + 2 H2O <=> Glutamate + Ammonia (R01887, EC 3.5.5.1). Catalysed by nitrilase: GFC28_1560.
* L-Asparagine => L-Aspartate. L-Asparagine + H2O <=> L-Aspartate + Ammonia (R00485, EC 3.5.1.1). Catalysed by L-asparaginase: GFC28_115, GFC28_1555.
* Glycine <=> L-Serine. 5,10-Methylenetetrahydrofolate + Glycine + H2O <=> Tetrahydrofolate + L-Serine (R00945, EC 2.1.2.1). Catalysed by glycine hydroxymethyltransferase: GFC28_2815.

The pathway described above: Cyanoamino acid metabolism - Anoxybacillus sp. B2M1
KEGG pathway anm00460
Class: Metabolism > Metabolism of other amino acids
